One subsystem of AGORA2 Bacteroides pyogenes JCM 10003, a genome-scale metabolic model of Bacteroides pyogenes JCM 10003, version 2.01: 7 reactions and 8 genes.

1. 4-amino-5-hydroxymethyl-2-methylpyrimidine synthetase
   5-amino-1-(5-phospho-D-ribosyl)imidazole + H2O => 4-Amino-5-hydroxymethyl-2-methylpyrimidine + glycolaldehyde + 0.5 O2 + phosphate  (cytosol)
   Genes: JCM10003_RS13870

2. hydroxymethylpyrimidine kinase (ATP), EC 2.7.1.49
   4-Amino-5-hydroxymethyl-2-methylpyrimidine + ATP => 4-Amino-2-methyl-5-phosphomethylpyrimidine + ADP + H+  (cytosol)
   Genes: JCM10003_RS11760

3. phosphomethylpyrimidine kinase, EC 2.7.4.7
   4-Amino-2-methyl-5-phosphomethylpyrimidine + ATP => 2-Methyl-4-amino-5-hydroxymethylpyrimidine diphosphate + ADP  (cytosol)
   Genes: JCM10003_RS11760

4. 4-amino-2-methyl-5-phosphomethylpyrimidine synthetase
   5-amino-1-(5-phospho-D-ribosyl)imidazole + H2O + NAD+ => 4-Amino-2-methyl-5-phosphomethylpyrimidine + 2 Formate + 3 H+ + NADH  (cytosol)

5. thiazole phosphate synthesis
   ATP + L-cysteine + 1-deoxy-D-xylulose 5-phosphate + L-tyrosine => 4-Hydroxy-benzyl alcohol + 4-Methyl-5-(2-phosphoethyl)-thiazole + L-alanine + AMP + CO2 + H2O + H+ + Diphosphate  (cytosol)
   Genes: JCM10003_RS13875 and unknown gene and JCM10003_RS13885 and unknown gene and (JCM10003_RS10070 or JCM10003_RS12770) and unknown gene

6. Thiamin Pyrophosphokinase (Ec 2.7.6.2)
   ATP + Thiamin => AMP + H+ + Thiamine diphosphate  (cytosol)
   Genes: JCM10003_RS05150

7. thiamine-phosphate kinase, EC 2.7.4.16
   ATP + Thiamin monophosphate => ADP + Thiamine diphosphate  (cytosol)
   Genes: JCM10003_RS13645

Genes: JCM10003_RS13870, JCM10003_RS11760, JCM10003_RS13875, JCM10003_RS13885, JCM10003_RS10070, JCM10003_RS12770, JCM10003_RS05150, JCM10003_RS13645

Subsystem: Thiamine metabolism